One subsystem of Path2Models BMID000000141406, a genome-scale metabolic model of Wolbachia pipientis wMel: 31 reactions and 36 genes.
The model assigns no subsystems; reactions are grouped by the KEGG pathway of their KEGG reaction, so a group may be only a fragment of its pathway. Arrows are two-way because the pipeline did not curate directions.

1. D-fructose-1,6-bisphosphate D-glyceraldehyde-3-phosphate-lyase (glycerone-phosphate-forming), EC 4.1.2.13
   D-fructofuranose 1,6-bisphosphate(4-) <=> D-glyceraldehyde 3-phosphate + glycerone phosphate  (intracellular)
   Genes: WD1238 or MetaCyc_FBGN0000064_MONOMER or MetaCyc_FBGN0039425_MONOMER

2. D-Xylulose-5-phosphate:formaldehyde glycolaldehydetransferase, EC 2.2.1.3
   glycerone + D-glyceraldehyde 3-phosphate <=> D-xylulose 5-phosphate(2-) + formaldehyde  (intracellular)

3. S-(hydroxymethyl)glutathione synthase, EC 4.4.1.22
   formaldehyde + glutathione <=> S-(hydroxymethyl)glutathione(1-)  (intracellular)

4. D-arabino-hex-3-ulose-6-phosphate formaldehyde-lyase (D-ribulose-5-phosphate-forming), EC 4.1.2.-, 4.1.2.43
   D-ribulose 5-phosphate(2-) + formaldehyde <=> D-arabino-hex-3-ulose 6-phosphate(2-)  (intracellular)

5. D-arabino-hex-3-ulose-6-phosphate isomerase, EC 5.3.1.27
   beta-D-fructofuranose 6-phosphate(2-) <=> D-arabino-hex-3-ulose 6-phosphate(2-)  (intracellular)

6. Methanol:oxygen oxidereductase, EC 1.1.3.13
   hydrogen peroxide + formaldehyde <=> methanol + dioxygen  (intracellular)

7. Methanol: coenzyme M methyltransferase, EC 2.1.1.246, 2.1.1.90
   H2O + methyl-CoM(1-) <=> methanol + coenzyme M  (intracellular)

8. ATP:glycerone phosphotransferase, EC 2.7.1.29
   H(+) + ADP + glycerone phosphate <=> ATP + glycerone  (intracellular)

9. D-Fructose-1,6-bisphosphate 1-phosphohydrolase, EC 3.1.3.11
   H2O + D-fructofuranose 1,6-bisphosphate(4-) <=> beta-D-fructofuranose 6-phosphate(2-) + phosphate  (intracellular)
   Genes: WD0687 or MetaCyc_FBGN0032820_MONOMER

10. ATP:D-fructose-6-phosphate 1-phosphotransferase, EC 2.7.1.11
   H(+) + D-fructofuranose 1,6-bisphosphate(4-) + ADP <=> ATP + beta-D-fructofuranose 6-phosphate(2-)  (intracellular)
   Genes: WD0687 or MetaCyc_FBGN0036402_MONOMER or MetaCyc_FBGN0003071_MONOMER

11. O-phospho-L-serine phosphohydrolase, EC 3.1.3.2, 3.1.3.26, 3.1.3.3, 3.1.3.8
   H2O + O-phospho-L-serine <=> L-serine + phosphate  (intracellular)
   Genes: MetaCyc_FBGN0023129_MONOMER

12. 5,10-Methylenetetrahydrofolate:glycine hydroxymethyltransferase, EC 2.1.2.1
   (6R)-5,10-methylenetetrahydrofolate + H2O + glycine <=> L-serine + (6S)-5,6,7,8-tetrahydrofolate  (intracellular)
   Genes: WD1035 or MetaCyc_FBGN0029823_MONOMER

13. 5,10-methylenetetrahydromethanopterin:glycine hydroxymethyltransferase, EC 2.1.2.-, 2.1.2.1
   H2O + glycine + 5,10-methylenetetrahydromethanopterin(3-) <=> L-serine + 5,6,7,8-tetrahydromethanopterin(3-)  (intracellular)
   Genes: WD1035

14. L-Serine:glyoxylate aminotransferase, EC 2.6.1.45
   L-serine + glyoxylate <=> glycine + 3-hydroxypyruvate  (intracellular)
   Genes: WD1035

15. D-Glycerate:NAD+ 2-oxidoreductase, EC 1.1.1.26, 1.1.1.29, 1.1.1.79, 1.1.1.81
   H(+) + NADH(2-) + 3-hydroxypyruvate <=> D-glycerate + NAD(+)  (intracellular)

16. ATP:(R)-glycerate 2-phosphotransferase, EC 2.7.1.165, 2.7.1.31
   H(+) + 2-phospho-D-glycerate + ADP <=> D-glycerate + ATP  (intracellular)
   Genes: MetaCyc_FBGN0031428_MONOMER

17. (S)-malate:NAD+ oxidoreductase, EC 1.1.1.299, 1.1.1.37, 1.1.1.38
   H(+) + NADH(2-) + oxaloacetate <=> NAD(+) + (S)-malate  (intracellular)
   Genes: WD1121 or MetaCyc_FBGN0042650_MONOMER or MetaCyc_FBGN0002699_MONOMER or MetaCyc_FBGN0002700_MONOMER or MetaCyc_FBGN0038587_MONOMER or MetaCyc_FBGN0036327_MONOMER or MetaCyc_FBGN0036328_MONOMER or MetaCyc_FBGN0032237_MONOMER

18. (S)-Malate:CoA ligase (ADP-forming), EC 6.2.1.9
   CoA + ATP + (S)-malate <=> (S)-malyl-CoA + ADP + phosphate  (intracellular)

19. (3S)-3-carboxy-3-hydroxypropanoyl-CoA glyoxylate-lyase (acetyl-CoA-forming), EC 4.1.3.24
   acetyl-CoA(4-) + glyoxylate <=> (S)-malyl-CoA  (intracellular)

20. 3-Phospho-D-glycerate:NAD+ 2-oxidoreductase, EC 1.1.1.95
   H(+) + NADH(2-) + 3-phospho-hydroxypyruvate <=> 3-phospho-D-glycerate + NAD(+)  (intracellular)
   Genes: MetaCyc_FBGN0037370_MONOMER or MetaCyc_FBGN0032350_MONOMER

21. 2-Phospho-D-glycerate 2,3-phosphomutase, EC 5.4.2.1, 5.4.2.4
   3-phospho-D-glycerate <=> 2-phospho-D-glycerate  (intracellular)
   Genes: WD0868 or MetaCyc_FBGN0011270_MONOMER or MetaCyc_FBGN0014869_MONOMER or MetaCyc_FBGN0038957_MONOMER

22. 2-phospho-D-glycerate hydro-lyase (phosphoenolpyruvate-forming), EC 4.2.1.11
   H2O + phosphoenolpyruvate <=> 2-phospho-D-glycerate  (intracellular)
   Genes: WD0494 or MetaCyc_FBGN0000579_MONOMER

23. Formate:NAD+ oxidoreductase, EC 1.2.1.2
   formate + NAD(+) <=> NADH(2-) + CO(2)  (intracellular)

24. pyruvate:ferredoxin 2-oxidoreductase (CoA-acetylating), EC 1.2.7.-, 1.2.7.1
   H(+) + CO(2) + reduced ferredoxin + acetyl-CoA(4-) <=> CoA + oxidized ferredoxin + pyruvate  (intracellular)
   Genes: WD0325 or WD0416 or WD0473 or WD0751 or WD1177

25. ATP:pyruvate,water phosphotransferase, EC 2.7.9.2
   H2O + pyruvate + ATP <=> 2 H(+) + AMP + phosphoenolpyruvate + phosphate  (intracellular)

26. formate:NADP+ oxidoreductase, EC 1.2.1.2, 1.2.1.43
   formate + NADP(+) <=> CO(2) + NADPH  (intracellular)

27. acetyl-CoA:phosphate acetyltransferase, EC 2.3.1.8
   CoA + acetyl phosphate(2-) <=> acetyl-CoA(4-) + phosphate  (intracellular)

28. Acetate:CoA ligase (AMP-forming), EC 6.2.1.1
   diphosphate(3-) + AMP + acetyl-CoA(4-) <=> CoA + acetate + ATP  (intracellular)
   Genes: MetaCyc_FBGN0039184_MONOMER or MetaCyc_FBGN0012034_MONOMER

29. ATP:acetate phosphotransferase, EC 2.7.2.1, 2.7.2.15
   acetyl phosphate(2-) + ADP <=> acetate + ATP  (intracellular)

30. 3-Phosphoserine:2-oxoglutarate aminotransferase, EC 2.6.1.52
   2-oxoglutarate + O-phospho-L-serine <=> 3-phospho-hydroxypyruvate + L-glutamate  (intracellular)
   Genes: MetaCyc_FBGN0014427_MONOMER

31. S-Formylglutathione hydrolase, EC 3.1.2.12
   H2O + S-formylglutathionate(1-) <=> H(+) + formate + glutathione  (intracellular)
   Genes: MetaCyc_FBGN0038771_MONOMER

Genes: WD1238, MetaCyc_FBGN0000064_MONOMER, MetaCyc_FBGN0039425_MONOMER, WD0494, MetaCyc_FBGN0000579_MONOMER, WD0868, MetaCyc_FBGN0011270_MONOMER, MetaCyc_FBGN0014869_MONOMER, MetaCyc_FBGN0038957_MONOMER, WD0687, MetaCyc_FBGN0032820_MONOMER, WD1121, MetaCyc_FBGN0042650_MONOMER, MetaCyc_FBGN0002699_MONOMER, MetaCyc_FBGN0002700_MONOMER, MetaCyc_FBGN0038587_MONOMER, MetaCyc_FBGN0036327_MONOMER, MetaCyc_FBGN0036328_MONOMER, MetaCyc_FBGN0032237_MONOMER, WD1035, MetaCyc_FBGN0029823_MONOMER, WD0325, WD0416, WD0473, WD0751, WD1177, MetaCyc_FBGN0036402_MONOMER, MetaCyc_FBGN0003071_MONOMER, MetaCyc_FBGN0023129_MONOMER, MetaCyc_FBGN0031428_MONOMER, MetaCyc_FBGN0037370_MONOMER, MetaCyc_FBGN0032350_MONOMER, MetaCyc_FBGN0039184_MONOMER, MetaCyc_FBGN0012034_MONOMER, MetaCyc_FBGN0014427_MONOMER, MetaCyc_FBGN0038771_MONOMER

Subsystem: Methane metabolism